Glycosphingolipid biosynthesis-ganglio series in Homo sapiens
Subsystem of NCI_H226 (SysBioChalmers/EnzymeConstrained_humanModels), a genome-scale metabolic model of Homo sapiens. It holds 20 reactions and 14 genes.

reaction | equation | compartment | EC | gene rule | PMID
HMR_0842: (N-Acetylneuraminyl)-Galactosylglucosylceramide N-Acetylgalactosaminyltransferase | GD3 + UDP-N-acetyl-D-galactosamine -> GD2 + H+ + UDP | cytosol | 2.4.1.92 | B4GALNT1 | -
HMR_0847: Exo-Alpha-Sialidase | GQ1b + H2O -> GT1b + N-acetylneuraminate | cytosol | 3.2.1.18 | NEU3 or NEU1 | -
HMR_0845 | GT1b + H2O -> GD1b + N-acetylneuraminate | cytosol | 3.2.1.18 | NEU3 or NEU1 | -
HMR_0844: Beta-Galactoside Alpha-2, 3-Sialyltransferase | CMP-N-acetylneuraminate + GD1b -> CMP + GT1b + H+ | cytosol | 2.4.99.4 | ST3GAL1 or ST3GAL4 or ST3GAL2 | -
HMR_0848: HMR 0848 | CMP-N-acetylneuraminate + GT1b -> CMP + GQ1balpha + H+ | cytosol | 2.4.99.- | ST6GALNAC6 | -
HMR_0855: Alpha-N-Acetylneuraminate Alpha-2, 8-Sialyltransferase | CMP-N-acetylneuraminate + GD3 -> CMP + GT3 + H+ | cytosol | 2.4.99.8, 2.4.99.- | ST8SIA5 | -
HMR_0815: (N-Acetylneuraminyl)-Galactosylglucosylceramide N-Acetylgalactosaminyltransferase | LacCer pool + UDP-N-acetyl-D-galactosamine -> GA2 + H+ + UDP | cytosol | 2.4.1.92 | B4GALNT1 | -
HMR_0816: Ganglioside Galactosyltransferase | GA2 + UDP-galactose -> GA1 + H+ + UDP | cytosol | 2.4.1.62 | B3GALT4 | -
HMR_0817: Beta-Galactoside Alpha-2, 3-Sialyltransferase | CMP-N-acetylneuraminate + GA1 -> CMP + GM1b + H+ | cytosol | 2.4.99.4 | ST3GAL1 or ST3GAL4 or ST3GAL2 | -
HMR_0823: HMR 0823 | CMP-N-acetylneuraminate + GM1b -> CMP + GD1a + H+ | cytosol | 2.4.99.-, 2.4.99.7 | ST6GALNAC4 or ST6GALNAC6 | -
HMR_0838 | GD1a + H2O -> GM1 + N-acetylneuraminate | cytosol | 3.2.1.18 | NEU3 or NEU1 | -
HMR_0837: Beta-Galactoside Alpha-2, 3-Sialyltransferase | CMP-N-acetylneuraminate + GM1 -> CMP + GD1a + H+ | cytosol | 2.4.99.4 | ST3GAL1 or ST3GAL4 or ST3GAL2 | -
HMR_0820: Lactosylceramide Alpha-2, 3-Sialyltransferase | CMP-N-acetylneuraminate + GA1 -> CMP + GM1 + H+ | cytosol | 2.4.99.9 | ST3GAL5 | -
HMR_0821: Beta-N-Acetylhexosaminidase | GA2 + H2O -> LacCer pool + N-acetylgalactosamine | cytosol | 3.2.1.52 | HEXB or HEXD or HEXA | -
HMR_0824: Lactosylceramide Alpha-2, 3-Sialyltransferase | CMP-N-acetylneuraminate + LacCer pool -> CMP + GM3 + H+ | cytosol | 2.4.99.9 | ST3GAL5 | -
HMR_0825: Exo-Alpha-Sialidase | GM3 + H2O -> LacCer pool + N-acetylneuraminate | cytosol | 3.2.1.18 | NEU3 or NEU1 | -
HMR_0827: (N-Acetylneuraminyl)-Galactosylglucosylceramide N-Acetylgalactosaminyltransferase | GM3 + UDP-N-acetyl-D-galactosamine -> GM2 + H+ + UDP | cytosol | 2.4.1.92 | B4GALNT1 | -
HMR_0828: Beta-N-Acetylhexosaminidase | GM2 + H2O -> GM3 + N-acetylgalactosamine | cytosol | 3.2.1.52 | HEXB or HEXD or HEXA | -
HMR_0850 | GM2 + H2O -> GA2 + N-acetylneuraminate | cytosol | 3.2.1.18 | NEU3 or NEU1 | -
HMR_0849: Lactosylceramide Alpha-2, 3-Sialyltransferase | CMP-N-acetylneuraminate + GA2 -> CMP + GM2 + H+ | cytosol | 2.4.99.9 | ST3GAL5 | -